AGORA2 Enterococcus faecium C309: Histidine metabolism
Organism: Enterococcus faecium C309
3 reactions and 3 genes.

reaction | equation | compartment | EC | gene rule | PMID
formimidoylglutamase | N-Formimidoyl-L-glutamate + H2O + H+ => Formamide + L-glutamate | cytosol | 3.5.3.8 | Y51_RS0110470 | -
histidinol-phosphatase | H2O + L-Histidinol phosphate => L-Histidinol + phosphate | cytosol | 3.1.3.15 | 1176489.3.2449_11.peg | -
N-Formyl-L-aspartate amidohydrolase | H2O + N-Formyl-L-aspartate <=> L-aspartate + Formate | cytosol | - | Y51_RS0115585 | -